One subsystem of Gut microbiome atlas model msp_0274, a genome-scale metabolic model of Sellimonas intestinalis == Drancourtella massiliensis (metagenomic species pangenome msp_0274): 69 reactions.
The model file names no subsystems; reactions are grouped by the subsystem or pathway that their identifiers have in BiGG, VMH, KEGG or MetaCyc, so a group may be only a fragment of its pathway.

- H2O + ATP -> ADP + Phosphate + H+ in the cytosol. ATP phosphohydrolase (protein-secreting) (EC 3.6.1.3, 3.6.1.5, 3.6.1.8, 3.6.1.15, 3.6.3.1, 3.6.3.2, 3.6.3.3, 3.6.3.4, 3.6.3.5, 3.6.3.6, 3.6.3.7, 3.6.3.8, 3.6.3.9, 3.6.3.10, 3.6.3.11, 3.6.3.12, 3.6.3.14, 3.6.3.15, 3.6.3.16, 3.6.3.17, 3.6.3.18, 3.6.3.19, 3.6.3.20, 3.6.3.21, 3.6.3.22, 3.6.3.23, 3.6.3.24, 3.6.3.25, 3.6.3.26, 3.6.3.27, 3.6.3.28, 3.6.3.29, 3.6.3.30, 3.6.3.31, 3.6.3.32, 3.6.3.33, 3.6.3.34, 3.6.3.35, 3.6.3.36, 3.6.3.37, 3.6.3.38, 3.6.3.39, 3.6.3.40, 3.6.3.41, 3.6.3.42, 3.6.3.43, 3.6.3.44, 3.6.3.46, 3.6.3.47, 3.6.3.48, 3.6.3.49, 3.6.3.50, 3.6.3.51, 3.6.3.52, 3.6.3.53, 3.6.4.1, 3.6.4.2, 3.6.4.3, 3.6.4.4, 3.6.4.5, 3.6.4.6, 3.6.4.7, 3.6.4.8, 3.6.4.9, 3.6.4.10, 3.6.4.11, 3.6.1.-), no gene assigned.
- ATP -> PPi + cAMP in the cytosol. ATP pyrophosphate-lyase (cyclizing) (EC 4.6.1.1), no gene assigned.
- ATP + AMP <-> 2 ADP in the cytosol. ATP:AMP phosphotransferase (EC 2.7.4.3), no gene assigned.
- ATP + CO2 + NH3 <-> ADP + H+ + Carbamoylphosphate in the cytosol. ATP:carbamate phosphotransferase (EC 2.7.2.2), no gene assigned.
- H2O + AMP <-> ribose-5-phosphate + Adenine in the cytosol. AMP phosphoribohydrolase (EC 3.2.2.4), no gene assigned.
- PRPP + Adenine -> PPi + AMP in the cytosol. AMP:pyrophosphate phosphoribosyltransferase (EC 2.4.2.7, 2.4.2.8), no gene assigned.
- H2O + H+ + Adenine -> NH3 + HYXN in the cytosol. Adenine aminohydrolase (EC 3.5.4.2), no gene assigned.
- PRPP + HYXN -> PPi + IMP in the cytosol. IMP:pyrophosphate phosphoribosyltransferase (EC 2.4.2.8), no gene assigned.
- H2O + IMP -> Phosphate + H+ + Inosine in the cytosol. Inosine 5'-monophosphate phosphohydrolase (EC 3.1.3.5, 3.1.3.5), no gene assigned.
- H2O + Inosine <-> D-Ribose + HYXN in the cytosol. Inosine ribohydrolase (EC 3.2.2.1, 3.2.2.2, 3.2.2.8), no gene assigned.
- H2O + Adenosine <-> D-Ribose + Adenine in the cytosol. Adenosine ribohydrolase (EC 3.2.2.1, 3.2.2.7, 3.2.2.8), no gene assigned.
- H2O + Guanosine <-> D-Ribose + Guanine in the cytosol. Guanosine ribohydrolase (EC 3.2.2.1, 3.2.2.8), no gene assigned.
- H2O + Xanthosine <-> D-Ribose + XAN in the cytosol. Xanthosine ribohydrolase (EC 3.2.2.1, 3.2.2.8), no gene assigned.
- H2O + NAD + HYXN <-> NADH + H+ + XAN in the cytosol. Xanthine:NAD+ oxidoreductase (EC 1.17.1.4, 1.1.1.204), no gene assigned.
- H2O + NAD + XAN -> NADH + H+ + Urate in the cytosol. xanthine:NAD+ oxidoreductase (EC 1.17.1.4, 1.1.1.204), no gene assigned.
- PRPP + XAN -> PPi + XMP in the cytosol. XMP:pyrophosphate phosphoribosyltransferase (EC 2.4.2.22, 2.4.2.8), no gene assigned.
- H2O + NAD + IMP <-> NADH + H+ + XMP in the cytosol. IMP:NAD+ oxidoreductase (EC 1.1.1.205), no gene assigned.
- ATP + NH3 + XMP <-> PPi + AMP + H+ + GMP in the cytosol. Xanthosine-5'-phosphate:ammonia ligase (AMP-forming) (EC 6.3.4.1, 6.3.5.2), no gene assigned.
- ATP + GMP <-> ADP + GDP in the cytosol. ATP:(d)GMP phosphotransferase (EC 2.7.4.8), no gene assigned.
- H2O + GMP -> Phosphate + H+ + Guanosine in the cytosol. Guanosine 5'-monophosphate phosphohydrolase (EC 3.1.3.5, 3.1.3.5), no gene assigned.
- Phosphate + H+ + Guanosine <-> Guanine + Ribose 1-phosphate in the cytosol. guanosine:orthophosphate ribosyltransferase (EC 2.4.2.1, 2.4.2.15), no gene assigned.
- PRPP + Guanine -> PPi + GMP in the cytosol. GMP:pyrophosphate phosphoribosyltransferase (EC 2.4.2.7, 2.4.2.8, 2.4.2.22), no gene assigned.
- Phosphate + H+ + Deoxyguanosine <-> Guanine + deoxyribose-1-phosphate in the cytosol. Deoxyguanosine:orthophosphate ribosyltransferase (EC 2.4.2.1, 2.4.2.4), no gene assigned.
- Phosphate + H+ + Deoxyadenosine <-> Adenine + deoxyribose-1-phosphate in the cytosol. Deoxyadenosine:orthophosphate ribosyltransferase (EC 2.4.2.1, 2.4.2.4), no gene assigned.
- Phosphate + H+ + Adenosine <-> Adenine + Ribose 1-phosphate in the cytosol. Adenosine:orthophosphate ribosyltransferase (EC 2.4.2.1), no gene assigned.
- Phosphate + H+ + Inosine <-> HYXN + Ribose 1-phosphate in the cytosol. inosine:orthophosphate ribosyltransferase (EC 2.4.2.1, 2.4.2.15), no gene assigned.
- Phosphate + H+ + Deoxyinosine <-> HYXN + deoxyribose-1-phosphate in the cytosol. Deoxyinosine:orthophosphate ribosyltransferase (EC 2.4.2.1, 2.4.2.4), no gene assigned.
- Phosphate + H+ + Xanthosine <-> XAN + Ribose 1-phosphate in the cytosol. Xanthosine:orthophosphate ribosyltransferase (EC 2.4.2.1), no gene assigned.
- H2O + ATP + L-Glutamine + XMP -> PPi + AMP + L-Glutamate + H+ + GMP in the cytosol. Xanthosine-5'-phosphate:L-glutamine amido-ligase (AMP-forming) (EC 6.3.5.2), no gene assigned.
- H2O + XMP -> Phosphate + H+ + Xanthosine in the cytosol. Xanthosine 5'-phosphate phosphohydrolase (EC 3.1.3.5, 3.1.3.5), no gene assigned.
- H2O + IMP <-> FAICAR in the cytosol. IMP 1,2-hydrolase (decyclizing) (EC 3.5.4.10), no gene assigned.
- GTP + L-Aspartate + IMP <-> Phosphate + GDP + 2 H+ + Adenylosuccinate in the cytosol. IMP:L-aspartate ligase (GDP-forming) (EC 6.3.4.4), no gene assigned.
- Adenylosuccinate <-> AMP + Fumarate in the cytosol. N6-(1,2-Dicarboxyethyl)AMP AMP-lyase (EC 4.3.2.2), no gene assigned.
- SAICAR <-> Fumarate + AICAR in the cytosol. 1-(5'-Phosphoribosyl)-5-amino-4-(N-succinocarboxamide)-imidazole (EC 4.3.2.2), no gene assigned.
- 10-Formyltetrahydrofolate + AICAR -> Tetrahydrofolate + FAICAR in the cytosol. 10-Formyltetrahydrofolate:5'-phosphoribosyl-5-amino-4- (EC 2.1.2.3), no gene assigned.
- H2O + AMP -> Phosphate + H+ + Adenosine in the cytosol. Adenosine 5'-monophosphate phosphohydrolase (EC 3.1.3.5, 3.1.3.5), no gene assigned.
- H2O + H+ + Adenosine -> NH3 + Inosine in the cytosol. Adenosine aminohydrolase (EC 3.5.4.4), no gene assigned.
- H2O + Guanosine 3',5'-bis(diphosphate) -> PPi + GDP in the cytosol. Guanosine-3',5'-bis(diphosphate) 3'-pyrophosphohydrolase (EC 3.1.7.2), no gene assigned.
- H2O + GTP -> PPi + GMP in the cytosol. Guanosine 5'-triphosphate pyrophosphohydrolase (EC 3.6.1.8, 3.6.1.19), no gene assigned.
- ATP + GTP -> AMP + Guanosine 5'-triphosphate,3'-diphosphate in the cytosol. ATP:GTP 3'-pyrophosphotransferase (EC 2.7.6.5), no gene assigned.
- GDP + Phosphoenolpyruvate -> Pyruvate + GTP in the cytosol. GTP:pyruvate O2-phosphotransferase (EC 2.7.1.40), no gene assigned.
- GTP -> PPi + cGMP in the cytosol. GTP pyrophosphate-lyase (cyclizing) (EC 4.6.1.1, 4.6.1.2), no gene assigned.
- H2O + ITP -> PPi + IMP in the cytosol. Inosine 5'-triphosphate pyrophosphohydrolase (EC 3.6.1.8, 3.6.1.19), no gene assigned.
- H2O + ADPribose -> AMP + ribose-5-phosphate in the cytosol. ADPribose ribophosphohydrolase (EC 3.6.1.13), no gene assigned.
- H2O + L-Glutamine + PRPP -> PPi + L-Glutamate + 5-Phosphoribosylamine in the cytosol. 5-Phosphoribosylamine:pyrophosphate phosphoribosyltransferase (EC 2.4.2.14), no gene assigned.
- ATP + Glycine + 5-Phosphoribosylamine -> ADP + Phosphate + H+ + GAR in the cytosol. 5-Phospho-D-ribosylamine:glycine ligase (ADP-forming) (EC 6.3.4.13), no gene assigned.
- 10-Formyltetrahydrofolate + GAR -> H+ + Tetrahydrofolate + N-Formyl-GAR in the cytosol. 10-Formyltetrahydrofolate:5'-phosphoribosylglycinamide (EC 2.1.2.2), no gene assigned.
- H2O + ATP + L-Glutamine + N-Formyl-GAR -> ADP + Phosphate + L-Glutamate + H+ + 5'-Phosphoribosylformylglycinamidine in the cytosol. 5'-Phosphoribosylformylglycinamide:L-glutamine amido-ligase (EC 6.3.5.3), no gene assigned.
- ATP + 5'-Phosphoribosylformylglycinamidine <-> ADP + Phosphate + H+ + AIR in the cytosol. 2-(Formamido)-N1-(5-phosphoribosyl)acetamidine cyclo-ligase (EC 6.3.3.1), no gene assigned.
- H2O + 2 H+ + Allantoate -> CO2 + NH3 + Ureidoglycine in the cytosol. allantoate amidinohydrolase (decarboxylating) (EC 3.5.3.9), no gene assigned.
- H2O + Ureidoglycine <-> NH3 + Ureidoglycolate in the cytosol. Ureidoglycine aminohydrolase (EC 3.5.3.9), no gene assigned.
- NADP + Ureidoglycolate <-> NADPH + H+ + Oxalurate in the cytosol. (S)-Ureidoglycolate:NADP+ oxidoreductase (EC 1.1.1.154), no gene assigned.
- NADH + H+ + Oxalurate -> NAD + Ureidoglycolate in the cytosol. (S)-Ureidoglycolate:NAD+ oxidoreductase (EC 1.1.1.154), no gene assigned.
- H2O + H+ + Deoxyadenosine -> NH3 + Deoxyinosine in the cytosol. Deoxyadenosine aminohydrolase (EC 3.5.4.4), no gene assigned.
- H2O + XTP -> PPi + XMP in the cytosol. XTP pyrophosphohydrolase (EC 3.6.1.19), no gene assigned.
- H2O + dITP -> PPi + dIMP in the cytosol. 2'-Deoxyinosine-5'-triphosphate pyrophosphohydrolase (EC 3.6.1.19), no gene assigned.
- H2O + 2',3'-Cyclic AMP -> 3'-AMP in the cytosol. 2',3'-Cyclic AMP 3'-nucleotidohydrolase (EC 3.1.4.16), no gene assigned.
- H2O + 3'-AMP -> Phosphate + H+ + Adenosine in the cytosol. 3'-Adenosine monophosphate phosphohydrolase (EC 3.1.3.6), no gene assigned.
- ATP + L-Aspartate + 5'-Phosphoribosyl-4-carboxy-5-aminoimidazole -> ADP + Phosphate + 2 H+ + SAICAR in the cytosol. 1-(5-Phosphoribosyl)-5-amino-4-carboxyimidazole:L-aspartate ligase (EC 6.3.2.6), no gene assigned.
- H2O + 2',3'-Cyclic GMP -> Gp in the cytosol. 2',3'-Cyclic GMP 3'-nucleotidohydrolase (EC 3.1.4.16), no gene assigned.
- H2O + Gp -> Phosphate + H+ + Guanosine in the cytosol. Guanosine 3'-phosphate phosphohydrolase (EC 3.1.3.6), no gene assigned.
- 5'-Phosphoribosyl-4-carboxy-5-aminoimidazole -> H+ + 5-phosphoribosyl-5-carboxyaminoimidazole in the cytosol. 5-carboxyamino-1-(5-phospho-D-ribosyl)imidazole carboxymutase (EC 5.4.99.18), no gene assigned.
- GDP + trdrd -> H2O + dGDP + trdox in the cytosol. Ribonucleotide reductase: GDP (EC 1.17.4.1), no gene assigned.
- Phosphoenolpyruvate + dGDP -> Pyruvate + dGTP in the cytosol. dATP:pyruvate O2-phosphotransferase (EC 2.7.1.40), no gene assigned.
- H2O + dGTP -> PPi + dGMP in the cytosol. 2'-Deoxyguanosine 5'-triphosphate pyrophosphohydrolase (EC 3.6.1.19), no gene assigned.
- H2O + dGMP -> Phosphate + H+ + Deoxyguanosine in the cytosol. 2'-Deoxyguanosine 5'-monophosphate phosphohydrolase (EC 3.1.3.5, 3.1.3.5), no gene assigned.
- H+ + Deoxyguanosine + Triphosphate -> H2O + dGTP in the cytosol. dGTP triphosphohydrolase (EC 3.1.5.1), no gene assigned.
- ATP + dGMP <-> ADP + dGDP in the cytosol. ATP:(d)GMP phosphotransferase (EC 2.7.4.12, 2.7.4.8), no gene assigned.
- GTP + trdrd -> H2O + dGTP + trdox in the cytosol. Ribonucleotide reductase: GTP (EC 1.17.4.2), no gene assigned.

Subsystem: Purine metabolism